Drug metabolism - cytochrome P450 in Gardnerella vaginalis 0288E
Subsystem of 698952.3 (emmamglass/Gardnerella_Pangenome), a genome-scale metabolic model of Gardnerella vaginalis 0288E. It holds 4 reactions and 2 genes.
The model file names no subsystems; reactions are grouped by the subsystem or pathway that their identifiers have in BiGG, VMH, KEGG or MetaCyc, so a group may be only a fragment of its pathway.
Identifiers like gvg:HMPREF0421_20841 are KEGG genes, often of other species, which seem to stand in for this genome's matching genes.

- 2-Phenyl-1,3-propanediol monocarbamate + NAD <=> 3-Carbamoyl-2-phenylpropionaldehyde + NADH + H+ in the cytosol. 2-phenyl-1,3-propanediol monocarbamate:NAD+ oxidoreductase (EC 1.1.1.1), encoded by gvg:HMPREF0421_20841.
- 4-Hydroxy-5-phenyltetrahydro-1,3-oxazin-2-one + NAD => 5-Phenyl-1,3-oxazinane-2,4-dione + NADH + H+ in the cytosol. 4-hydroxy-5-phenyltetrahydro-1,3-oxazin-2-one:NAD+ oxidoreductase (EC 1.1.1.1), encoded by gvg:HMPREF0421_20841.
- Aldophosphamide + NADH + H+ <=> Alcophosphamide + NAD in the cytosol. alcophosphamide:NAD+ oxidoreductase (EC 1.1.1.1), encoded by gvg:HMPREF0421_20841.
- GSH + Aldophosphamide <=> 4-Glutathionyl cyclophosphamide + H2O in the cytosol. 4-Glutathionyl Cyclophosphamide Hydrolase (EC 2.5.1.18), encoded by abs:AZOBR_p1130155.